ecModel (SysBioChalmers/EnzymeConstrained_humanModels): Fructose and mannose metabolism
Organism: Homo sapiens
43 reactions and 21 genes.

- ATP + mannose -> pmet_HMR_4490 in the cytosol. (arm), encoded by HKDC1 or HK1 or HK2.
- 4.4587e-06 prot_Q2TB90 [extracellular] + pmet_HMR_4490 [cytosol] -> ADP [cytosol] + H+ [cytosol] + mannose-6-phosphate [cytosol]. (No1), encoded by HKDC1.
- mannose-6-phosphate -> pmet_HMR_4385 in the cytosol. (arm), encoded by POLR3H or PMM1 or ENSG00000140650.
- pmet_HMR_4385 [cytosol] + 6.3131e-05 prot_Q9Y535 [extracellular] -> mannose-1-phosphate [cytosol]. (No1), encoded by POLR3H.
- GDP + H+ + mannose-1-phosphate -> pmet_HMR_4386 in the cytosol. (arm), encoded by GMPPA or RNF123 or GMPPB or AMIGO3.
- pmet_HMR_4386 [cytosol] + 1.418e-06 prot_Q96IJ6 [extracellular] -> GDP-mannose [cytosol] + Pi [cytosol]. (No1), encoded by GMPPA.
- GDP-mannose [cytosol] + 0.00034722 prot_O60547 [extracellular] -> GDP-4-dehydro-6-deoxy-D-mannose [cytosol] + H2O [cytosol]. (No1), encoded by GMDS.
- GDP-4-dehydro-6-deoxy-D-mannose [cytosol] + H+ [cytosol] + NADH [cytosol] + 0.00037037 prot_Q13630 [extracellular] -> GDP-L-fucose [cytosol] + NAD+ [cytosol]. (No1), encoded by GFUS.
- GDP-L-fucose [cytosol] + PPi [cytosol] + 7.716e-05 prot_O14772 [extracellular] -> GTP [cytosol] + H+ [cytosol] + L-fucose-1-phosphate [cytosol]. (No1), encoded by FPGT.
- GTP [cytosol] + H+ [cytosol] + L-fucose-1-phosphate [cytosol] + 0.00011111 prot_O14772 [extracellular] -> GDP-L-fucose [cytosol] + PPi [cytosol]. (reversible) (No1), encoded by FPGT.
- ADP [cytosol] + H+ [cytosol] + L-fucose-1-phosphate [cytosol] + 0.00073099 prot_Q8N0W3 [extracellular] -> 6-deoxy-L-galactose [cytosol] + ATP [cytosol]. (reversible) (No1), encoded by FCSK.
- 6-deoxy-L-galactose [cytosol] + ATP [cytosol] + 0.00073099 prot_Q8N0W3 [extracellular] -> ADP [cytosol] + H+ [cytosol] + L-fucose-1-phosphate [cytosol]. (No1), encoded by FCSK.
- GDP-4-dehydro-6-deoxy-D-mannose [cytosol] + H+ [cytosol] + NADPH [cytosol] + 0.00037037 prot_Q13630 [extracellular] -> GDP-L-fucose [cytosol] + NADP+ [cytosol]. (No1), encoded by GFUS.
- pmet_HMR_4386 [cytosol] + 2.4155e-07 prot_Q5XPI4 [extracellular] -> GDP-mannose [cytosol] + Pi [cytosol]. (No2), encoded by RNF123.
- pmet_HMR_4386 [cytosol] + 1.418e-06 prot_Q9Y5P6 [extracellular] -> GDP-mannose [cytosol] + Pi [cytosol]. (No3), encoded by GMPPB.
- pmet_HMR_4386 [cytosol] + 1.418e-06 prot_Q86WK7 [extracellular] -> GDP-mannose [cytosol] + Pi [cytosol]. (No4), encoded by AMIGO3.
- GTP + H+ + mannose-1-phosphate -> pmet_HMR_4387 in the cytosol. (arm), encoded by GMPPA or GMPPB or AMIGO3.
- 1.418e-06 prot_Q96IJ6 [extracellular] + pmet_HMR_4387 [cytosol] -> GDP-mannose [cytosol] + PPi [cytosol]. (No1), encoded by GMPPA.
- 1.418e-06 prot_Q9Y5P6 [extracellular] + pmet_HMR_4387 [cytosol] -> GDP-mannose [cytosol] + PPi [cytosol]. (No2), encoded by GMPPB.
- 1.418e-06 prot_Q86WK7 [extracellular] + pmet_HMR_4387 [cytosol] -> GDP-mannose [cytosol] + PPi [cytosol]. (No3), encoded by AMIGO3.
- pmet_HMR_4385 [cytosol] + 6.3131e-05 prot_Q92871 [extracellular] -> mannose-1-phosphate [cytosol]. (No2), encoded by PMM1.
- pmet_HMR_4385 [cytosol] + 6.3131e-05 prot_O15305 [extracellular] -> mannose-1-phosphate [cytosol]. (No3), encoded by ENSG00000140650.
- mannose-6-phosphate [cytosol] + 9.2593e-05 prot_P34949 [extracellular] -> fructose-6-phosphate [cytosol]. (reversible) (No1), encoded by MPI.
- ATP + fructose-6-phosphate -> pmet_HMR_4297 in the cytosol. (arm), encoded by PFKFB4 or PFKFB2 or PFKFB3.
- pmet_HMR_4297 [cytosol] + 0.0019841 prot_Q16877 [extracellular] -> ADP [cytosol] + fructose-2,6-bisphosphate [cytosol] + H+ [cytosol]. (No1), encoded by PFKFB4.
- fructose-2,6-bisphosphate + H2O -> pmet_HMR_4706 in the cytosol. (arm), encoded by TIGAR or PFKFB4 or PFKFB2 or PFKFB3.
- pmet_HMR_4706 [cytosol] + 0.0027778 prot_Q9NQ88 [extracellular] -> fructose-6-phosphate [cytosol] + Pi [cytosol]. (No1), encoded by TIGAR.
- fructose-6-phosphate [cytosol] + 9.2593e-05 prot_P34949 [extracellular] -> mannose-6-phosphate [cytosol]. (No1), encoded by MPI.
- 0.00062143 prot_Q16877 [extracellular] + pmet_HMR_4706 [cytosol] -> fructose-6-phosphate [cytosol] + Pi [cytosol]. (No2), encoded by PFKFB4.
- 0.00062143 prot_O60825 [extracellular] + pmet_HMR_4706 [cytosol] -> fructose-6-phosphate [cytosol] + Pi [cytosol]. (No3), encoded by PFKFB2.
- 0.00062143 prot_Q16875 [extracellular] + pmet_HMR_4706 [cytosol] -> fructose-6-phosphate [cytosol] + Pi [cytosol]. (No4), encoded by PFKFB3.
- pmet_HMR_4297 [cytosol] + 0.0019841 prot_O60825 [extracellular] -> ADP [cytosol] + fructose-2,6-bisphosphate [cytosol] + H+ [cytosol]. (No2), encoded by PFKFB2.
- pmet_HMR_4297 [cytosol] + 0.0019841 prot_Q16875 [extracellular] -> ADP [cytosol] + fructose-2,6-bisphosphate [cytosol] + H+ [cytosol]. (No3), encoded by PFKFB3.
- 4.4587e-06 prot_P19367 [extracellular] + pmet_HMR_4490 [cytosol] -> ADP [cytosol] + H+ [cytosol] + mannose-6-phosphate [cytosol]. (No2), encoded by HK1.
- 4.4587e-06 prot_P52789 [extracellular] + pmet_HMR_4490 [cytosol] -> ADP [cytosol] + H+ [cytosol] + mannose-6-phosphate [cytosol]. (No3), encoded by HK2.
- D-glucitol [cytosol] + NAD+ [cytosol] + 0.00010288 prot_Q00796 [extracellular] -> fructose [cytosol] + H+ [cytosol] + NADH [cytosol]. (No1), encoded by SORD.
- ATP + fructose -> pmet_HMR_4319 in the cytosol. (arm), encoded by HKDC1 or HK1 or HK2.
- 4.4587e-06 prot_Q2TB90 [extracellular] + pmet_HMR_4319 [cytosol] -> ADP [cytosol] + fructose-6-phosphate [cytosol] + H+ [cytosol]. (No1), encoded by HKDC1.
- 4.4587e-06 prot_P19367 [extracellular] + pmet_HMR_4319 [cytosol] -> ADP [cytosol] + fructose-6-phosphate [cytosol] + H+ [cytosol]. (No2), encoded by HK1.
- 4.4587e-06 prot_P52789 [extracellular] + pmet_HMR_4319 [cytosol] -> ADP [cytosol] + fructose-6-phosphate [cytosol] + H+ [cytosol]. (No3), encoded by HK2.
- fructose [cytosol] + H+ [cytosol] + NADH [cytosol] + 1.4111e-05 prot_Q00796 [extracellular] -> D-glucitol [cytosol] + NAD+ [cytosol]. (reversible) (No1), encoded by SORD.
- D-glucitol [cytosol] + NADP+ [cytosol] + 1.9425e-06 prot_P15121 [extracellular] -> glucose [cytosol] + H+ [cytosol] + NADPH [cytosol]. (No1), encoded by AKR1B1.
- glucose [cytosol] + H+ [cytosol] + NADPH [cytosol] + 1.9425e-06 prot_P15121 [extracellular] -> D-glucitol [cytosol] + NADP+ [cytosol]. (reversible) (No1), encoded by AKR1B1.